Cardiolipin Biosynthesis CL(13:0/i-13:0/a-17:0/i-19:0) (SMP0197198)

Organism: Homo sapiens
Category: Metabolite Pathway / Metabolic

Summary
Cardiolipin (CL) is an important component of the inner mitochondrial membrane where it constitutes about 20% of the total lipid composition. It is essential for the optimal function of numerous enzymes that are involved in mitochondrial energy metabolism (Wikipedia). Cardiolipin biosynthesis occurs mainly in the mitochondria, but there also exists an alternative synthesis route for CDP-diacylglycerol that takes place in the endoplasmic reticulum. This second route may supplement this pathway. All membrane-localized enzymes are coloured dark green in the image. First, dihydroxyacetone phosphate (or glycerone phosphate) from glycolysis is used by the cytosolic enzyme glycerol-3-phosphate dehydrogenase [NAD(+)] to synthesize sn-glycerol 3-phosphate. Second, the mitochondrial outer membrane enzyme glycerol-3-phosphate acyltransferase esterifies an acyl-group to the sn-1 position of sn-glycerol 3-phosphate to form 1-acyl-sn-glycerol 3-phosphate (lysophosphatidic acid or LPA). Third, the enzyme 1-acyl-sn-glycerol-3-phosphate acyltransferase converts LPA into phosphatidic acid (PA or 1,2-diacyl-sn-glycerol 3-phosphate) by esterifying an acyl-group to the sn-2 position of the glycerol backbone. PA is then transferred to the inner mitochondrial membrane to continue cardiolipin synthesis. Fourth, magnesium-dependent phosphatidate cytidylyltransferase catalyzes the conversion of PA into CDP-diacylglycerol. Fifth, CDP-diacylglycerol--glycerol-3-phosphate 3-phosphatidyltransferase synthesizes phosphatidylglycerophosphate (PGP). Sixth, phosphatidylglycerophosphatase and protein-tyrosine phosphatase dephosphorylates PGP to form phosphatidylglycerol (PG). Last, cardiolipin synthase catalyzes the synthesis of cardiolipin by transferring a phosphatidyl group from a second CDP-diacylglycerol to PG. It requires a divalent metal cation cofactor.

Reactions among these elements
1. Dihydroxyacetone phosphate + NADH => Glycerol 3-phosphate + NAD; catalyst: Glycerol-3-phosphate dehydrogenase [NAD(+)], cytoplasmic (GPD1)

Proteins
Glycerol-3-phosphate dehydrogenase [NAD(+)], cytoplasmic (GPD1, P21695); 1-Acyl-sn-glycerol-3-phosphate acyltransferase epsilon (AGPAT5, Q9NUQ2); Phosphatidate cytidylyltransferase 2 (CDS2, O95674); CDP-diacylglycerol--glycerol-3-phosphate 3-phosphatidyltransferase, mitochondrial (PGS1, Q32NB8); Phosphatidylglycerophosphatase and protein-tyrosine phosphatase 1 (PTPMT1, Q8WUK0); Cardiolipin synthase (CRLS1, Q9UJA2); Glycerol-3-phosphate acyltransferase

Genes in the diagram
GPAM

Metabolites
CDP-DG(a-17:0/i-19:0); Coenzyme A; Cytidine monophosphate; Cytidine triphosphate; Dihydroxyacetone phosphate; Glycerol 3-phosphate; Hydrogen Ion; Isotridecanoyl-CoA; NAD; NADH; PG(16:0/16:0); Phosphate; Pyrophosphate; Tridecanoyl-CoA; Water

References
PMID 16678169, PMID 21173190, PMID 22409430, PMID 18238778, PMID 24549054, PMID 7772607, PMID 14702039, PMID 17974005